Biosynthesis of amino acids - Exiguobacterium sp. MH3
KEGG pathway exm01230
Organism: Exiguobacterium sp. MH3 (Prokaryotes > Bacteria > Bacilli > Exiguobacterium)
Genes are placed on KEGG's reference pathway by orthology. The organism may not use every step.
Class: Pathway map

## Histidine biosynthesis, PRPP => histidine (module M00026, complete in this genome)
1) 5-Phospho-alpha-D-ribose 1-diphosphate => 1-(5-Phospho-D-ribosyl)-ATP. 1-(5-Phospho-D-ribosyl)-ATP + Diphosphate <=> ATP + 5-Phospho-alpha-D-ribose 1-diphosphate (R01071, EC 2.4.2.17). Catalysed by ATP phosphoribosyltransferase: U719_13030; ATP phosphoribosyltransferase regulatory subunit: U719_13035.
2) 1-(5-Phospho-D-ribosyl)-ATP => Phosphoribosyl-AMP. 1-(5-Phospho-D-ribosyl)-ATP + H2O <=> Phosphoribosyl-AMP + Diphosphate (R04035, EC 3.6.1.31). Catalysed by phosphoribosyl-ATP pyrophosphohydrolase: U719_12990; phosphoribosyl-AMP cyclohydrolase / phosphoribosyl-ATP pyrophosphohydrolase: U719_12995.
3) Phosphoribosyl-AMP => 5-(5-Phospho-D-ribosylaminoformimino)-1-(5-phosphoribosyl)-imidazole-4-carboxamide. Phosphoribosyl-AMP + H2O <=> 5-(5-Phospho-D-ribosylaminoformimino)-1-(5-phosphoribosyl)-imidazole-4-carboxamide (R04037, EC 3.5.4.19). Catalysed by phosphoribosyl-AMP cyclohydrolase / phosphoribosyl-ATP pyrophosphohydrolase: U719_12995.
4) 5-(5-Phospho-D-ribosylaminoformimino)-1-(5-phosphoribosyl)-imidazole-4-carboxamide <=> N-(5'-Phospho-D-1'-ribulosylformimino)-5-amino-1-(5''-phospho-D-ribosyl)-4-imidazolecarboxamide (R04640, EC 5.3.1.16). Catalysed by phosphoribosylformimino-5-aminoimidazole carboxamide ribotide isomerase: U719_13005.
5) N-(5'-Phospho-D-1'-ribulosylformimino)-5-amino-1-(5''-phospho-D-ribosyl)-4-imidazolecarboxamide => D-erythro-1-(Imidazol-4-yl)glycerol 3-phosphate. N-(5'-Phospho-D-1'-ribulosylformimino)-5-amino-1-(5''-phospho-D-ribosyl)-4-imidazolecarboxamide + L-Glutamine <=> D-erythro-1-(Imidazol-4-yl)glycerol 3-phosphate + 1-(5'-Phosphoribosyl)-5-amino-4-imidazolecarboxamide + L-Glutamate (R04558, EC 4.3.2.10). Catalysed by imidazole glycerol-phosphate synthase subunit HisF: U719_13000; imidazole glycerol-phosphate synthase subunit HisH: hisH (U719_13010).
6) D-erythro-1-(Imidazol-4-yl)glycerol 3-phosphate => 3-(Imidazol-4-yl)-2-oxopropyl phosphate. D-erythro-1-(Imidazol-4-yl)glycerol 3-phosphate <=> 3-(Imidazol-4-yl)-2-oxopropyl phosphate + H2O (R03457, EC 4.2.1.19). Catalysed by imidazoleglycerol-phosphate dehydratase: hisB (U719_13015).
7) 3-(Imidazol-4-yl)-2-oxopropyl phosphate => L-Histidinol phosphate. L-Histidinol phosphate + 2-Oxoglutarate <=> 3-(Imidazol-4-yl)-2-oxopropyl phosphate + L-Glutamate (R03243, EC 2.6.1.9). Catalysed by histidinol-phosphate aminotransferase: U719_13020.
8) L-Histidinol phosphate => L-Histidinol. L-Histidinol phosphate + H2O <=> L-Histidinol + Orthophosphate (R03013, EC 3.1.3.15). Catalysed by histidinol-phosphatase (PHP family): U719_13040.
9) L-Histidinol => L-Histidinal. L-Histidinol + NAD+ <=> L-Histidinal + NADH + H+ (R03012, EC 1.1.1.23). Catalysed by histidinol dehydrogenase: U719_13025.
10) L-Histidinal => L-Histidine. L-Histidinal + H2O + NAD+ <=> L-Histidine + NADH + H+ (R01163, EC 1.1.1.23). Catalysed by histidinol dehydrogenase: U719_13025.

## Shikimate pathway, phosphoenolpyruvate + erythrose-4P => chorismate (module M00022, complete in this genome)
1) Phosphoenolpyruvate + D-Erythrose 4-phosphate => 2-Dehydro-3-deoxy-D-arabino-heptonate 7-phosphate. Phosphoenolpyruvate + D-Erythrose 4-phosphate + H2O <=> 2-Dehydro-3-deoxy-D-arabino-heptonate 7-phosphate + Orthophosphate (R01826, EC 2.5.1.54). Catalysed by 3-deoxy-7-phosphoheptulonate synthase / chorismate mutase: U719_12415.
2) 2-Dehydro-3-deoxy-D-arabino-heptonate 7-phosphate => 3-Dehydroquinate. 2-Dehydro-3-deoxy-D-arabino-heptonate 7-phosphate <=> 3-Dehydroquinate + Orthophosphate (R03083, EC 4.2.3.4). Catalysed by 3-dehydroquinate synthase: U719_10190.
3) 3-Dehydroquinate => 3-Dehydroshikimate. 3-Dehydroquinate <=> 3-Dehydroshikimate + H2O (R03084, EC 4.2.1.10). Catalysed by 3-dehydroquinate dehydratase II: U719_04700.
4) 3-Dehydroshikimate => Shikimate. Shikimate + NADP+ <=> 3-Dehydroshikimate + NADPH + H+ (R02413, EC 1.1.1.25). Catalysed by shikimate dehydrogenase: U719_04035.
5) Shikimate => Shikimate 3-phosphate. ATP + Shikimate <=> ADP + Shikimate 3-phosphate (R02412, EC 2.7.1.71). Catalysed by shikimate kinase: U719_04645.
6) Shikimate 3-phosphate => 5-O-(1-Carboxyvinyl)-3-phosphoshikimate. Phosphoenolpyruvate + Shikimate 3-phosphate <=> Orthophosphate + 5-O-(1-Carboxyvinyl)-3-phosphoshikimate (R03460, EC 2.5.1.19). Catalysed by 3-phosphoshikimate 1-carboxyvinyltransferase: U719_10185.
7) 5-O-(1-Carboxyvinyl)-3-phosphoshikimate => Chorismate. 5-O-(1-Carboxyvinyl)-3-phosphoshikimate <=> Chorismate + Orthophosphate (R01714, EC 4.2.3.5). Catalysed by chorismate synthase: U719_10195.

## Glycolysis, core module involving three-carbon compounds (module M00002, complete in this genome)
1) Glycerone phosphate <=> D-Glyceraldehyde 3-phosphate. D-Glyceraldehyde 3-phosphate <=> Glycerone phosphate (R01015, EC 5.3.1.1). Catalysed by triosephosphate isomerase (TIM): tpiA (U719_13160).
2) D-Glyceraldehyde 3-phosphate <=> 3-Phospho-D-glyceroyl phosphate. D-Glyceraldehyde 3-phosphate + Orthophosphate + NAD+ <=> 3-Phospho-D-glyceroyl phosphate + NADH + H+ (R01061, EC 1.2.1.12, 1.2.1.59). Catalysed by glyceraldehyde 3-phosphate dehydrogenase (phosphorylating): U719_13170; glyceraldehyde-3-phosphate dehydrogenase (NAD(P)+) (phosphorylating): gapA (U719_12195). Alternatively: D-Glyceraldehyde 3-phosphate + Orthophosphate + NADP+ <=> 3-Phospho-D-glyceroyl phosphate + NADPH + H+ (R01063, EC 1.2.1.59). Catalysed by glyceraldehyde-3-phosphate dehydrogenase (NAD(P)+) (phosphorylating): gapA.
3) 3-Phospho-D-glyceroyl phosphate <=> 3-Phospho-D-glycerate. ATP + 3-Phospho-D-glycerate <=> ADP + 3-Phospho-D-glyceroyl phosphate (R01512, EC 2.7.2.3). Catalysed by phosphoglycerate kinase: pgk (U719_13165).
4) 3-Phospho-D-glycerate <=> 2-Phospho-D-glycerate. 2-Phospho-D-glycerate <=> 3-Phospho-D-glycerate (R01518, EC 5.4.2.11, 5.4.2.12). Catalysed by 2,3-bisphosphoglycerate-dependent phosphoglycerate mutase: U719_02705, U719_09120, U719_16340; 2,3-bisphosphoglycerate-independent phosphoglycerate mutase: U719_13155.
5) 2-Phospho-D-glycerate <=> Phosphoenolpyruvate. 2-Phospho-D-glycerate <=> Phosphoenolpyruvate + H2O (R00658, EC 4.2.1.11). Catalysed by enolase 1/2/3: eno (U719_13150).
6) Phosphoenolpyruvate => Pyruvate. ATP + Pyruvate <=> ADP + Phosphoenolpyruvate (R00200, EC 2.7.1.40). Catalysed by pyruvate kinase: U719_12255.

## Cysteine biosynthesis, methionine => cysteine (module M00609, complete in this genome)
1) L-Methionine => S-Adenosyl-L-methionine. Orthophosphate + Diphosphate + S-Adenosyl-L-methionine <=> ATP + L-Methionine + H2O (R00177, EC 2.5.1.6). Catalysed by S-adenosylmethionine synthetase: U719_12615.
2) S-Adenosyl-L-methionine <=> S-Adenosyl-L-homocysteine (R10404, EC 2.1.1.-). Catalysed by putative AdoMet-dependent methyltransferase: U719_12915.
3) S-Adenosyl-L-homocysteine => S-Ribosyl-L-homocysteine. S-Adenosyl-L-homocysteine + H2O <=> S-Ribosyl-L-homocysteine + Adenine (R00194, EC 3.2.2.9). Catalysed by adenosylhomocysteine nucleosidase: U719_07110, U719_11555.
4) S-Ribosyl-L-homocysteine => L-Homocysteine. S-Ribosyl-L-homocysteine <=> (S)-4,5-Dihydroxypentane-2,3-dione + L-Homocysteine (R01291, EC 4.4.1.21). Catalysed by S-ribosylhomocysteine lyase: U719_12910.
5) L-Homocysteine => L-Cystathionine. O-Acetyl-L-serine + L-Homocysteine <=> L-Cystathionine + Acetate (R10305, EC 2.5.1.134). Catalysed by cystathionine beta-synthase (O-acetyl-L-serine): U719_12905.
6) L-Cystathionine => L-Cysteine. L-Cystathionine + H2O <=> L-Cysteine + Ammonia + 2-Oxobutanoate (R01001, EC 4.4.1.1). Catalysed by cystathionine gamma-lyase / homocysteine desulfhydrase: U719_00325, U719_12900.

## Ornithine biosynthesis, glutamate => ornithine (module M00028, complete in this genome)
1) L-Glutamate => N-Acetyl-L-glutamate. Acetyl-CoA + L-Glutamate <=> CoA + N-Acetyl-L-glutamate (R00259, EC 2.3.1.1). Catalysed by glutamate N-acetyltransferase / amino-acid N-acetyltransferase: U719_02975.
2) N-Acetyl-L-glutamate => N-Acetyl-L-glutamate 5-phosphate. ATP + N-Acetyl-L-glutamate <=> ADP + N-Acetyl-L-glutamate 5-phosphate (R02649, EC 2.7.2.8). Catalysed by acetylglutamate kinase: U719_02980.
3) N-Acetyl-L-glutamate 5-phosphate => N-Acetyl-L-glutamate 5-semialdehyde. N-Acetyl-L-glutamate 5-semialdehyde + Orthophosphate + NADP+ <=> N-Acetyl-L-glutamate 5-phosphate + NADPH + H+ (R03443, EC 1.2.1.38). Catalysed by N-acetyl-gamma-glutamyl-phosphate reductase: U719_02970.
4) N-Acetyl-L-glutamate 5-semialdehyde => N-Acetylornithine. N-Acetylornithine + 2-Oxoglutarate <=> N-Acetyl-L-glutamate 5-semialdehyde + L-Glutamate (R02283, EC 2.6.1.11). Catalysed by acetylornithine/N-succinyldiaminopimelate aminotransferase: argD (U719_02985).
5) N-Acetylornithine => L-Ornithine. N-Acetylornithine + L-Glutamate <=> L-Ornithine + N-Acetyl-L-glutamate (R02282, EC 2.3.1.35). Catalysed by glutamate N-acetyltransferase / amino-acid N-acetyltransferase: U719_02975.

## Pentose phosphate pathway, non-oxidative phase, fructose-6P => ribose-5P (module M00007, complete in this genome)
1) D-Fructose 6-phosphate + D-Glyceraldehyde 3-phosphate <=> D-Erythrose 4-phosphate + D-Xylulose 5-phosphate (R01067, EC 2.2.1.1). Catalysed by transketolase: U719_05725.
2) D-Erythrose 4-phosphate + D-Fructose 6-phosphate <=> Sedoheptulose 7-phosphate + D-Glyceraldehyde 3-phosphate. Sedoheptulose 7-phosphate + D-Glyceraldehyde 3-phosphate <=> D-Erythrose 4-phosphate + D-Fructose 6-phosphate (R08575, EC 2.2.1.2). Catalysed by transaldolase: U719_14895.
3) Sedoheptulose 7-phosphate + D-Glyceraldehyde 3-phosphate <=> D-Ribose 5-phosphate + D-Xylulose 5-phosphate (R01641, EC 2.2.1.1). Catalysed by transketolase: U719_05725.
4) D-Xylulose 5-phosphate <=> D-Ribulose 5-phosphate. D-Ribulose 5-phosphate <=> D-Xylulose 5-phosphate (R01529, EC 5.1.3.1). Catalysed by ribulose-phosphate 3-epimerase: U719_10835.
5) D-Ribulose 5-phosphate <=> D-Ribose 5-phosphate. D-Ribose 5-phosphate <=> D-Ribulose 5-phosphate (R01056, EC 5.3.1.6). Catalysed by ribose 5-phosphate isomerase A: U719_05945; ribose 5-phosphate isomerase B: U719_14695.

## Formaldehyde assimilation, ribulose monophosphate pathway (module M00345, complete in this genome)
1) D-Ribulose 5-phosphate + Formaldehyde <=> D-arabino-Hex-3-ulose 6-phosphate (R05338, EC 4.1.2.43). Catalysed by 3-hexulose-6-phosphate synthase: U719_13055.
2) D-arabino-Hex-3-ulose 6-phosphate <=> D-Fructose 6-phosphate (R05339, EC 5.3.1.27). Catalysed by 6-phospho-3-hexuloisomerase: U719_13050.
3) D-Fructose 6-phosphate <=> D-Fructose 1,6-bisphosphate. ATP + D-Fructose 6-phosphate <=> ADP + D-Fructose 1,6-bisphosphate (R00756, EC 2.7.1.11). Catalysed by 6-phosphofructokinase 1: U719_12260.
4) D-Fructose 1,6-bisphosphate <=> D-Glyceraldehyde 3-phosphate. D-Fructose 1,6-bisphosphate <=> Glycerone phosphate + D-Glyceraldehyde 3-phosphate (R01068, EC 4.1.2.13). Catalysed by fructose-bisphosphate aldolase, class II: U719_14900.

## Citrate cycle, first carbon oxidation, oxaloacetate => 2-oxoglutarate (module M00010, complete in this genome)
1) Oxaloacetate + Acetyl-CoA => Citrate. Citrate + CoA <=> Acetyl-CoA + H2O + Oxaloacetate (R00351, EC 2.3.3.1). Catalysed by citrate synthase: U719_06895, U719_12245.
2) Citrate => Isocitrate. Citrate <=> cis-Aconitate + H2O (R01325, EC 4.2.1.3). Catalysed by aconitate hydratase: U719_05845. Then: Isocitrate <=> cis-Aconitate + H2O (R01900, EC 4.2.1.3). Catalysed by aconitate hydratase: U719_05845. Alternatively: Citrate <=> Isocitrate (R01324, EC 4.2.1.3). Catalysed by aconitate hydratase: U719_05845.
3) Isocitrate => 2-Oxoglutarate. Isocitrate + NADP+ <=> Oxalosuccinate + NADPH + H+ (R01899, EC 1.1.1.42). Catalysed by isocitrate dehydrogenase: U719_12240. Then: Oxalosuccinate <=> 2-Oxoglutarate + CO2 (R00268, EC 1.1.1.42). Catalysed by isocitrate dehydrogenase: U719_12240. Alternatively: Isocitrate + NADP+ <=> 2-Oxoglutarate + CO2 + NADPH + H+ (R00267, EC 1.1.1.42). Catalysed by isocitrate dehydrogenase: U719_12240.

## Arginine biosynthesis, ornithine => arginine (module M00844, complete in this genome)
1) Carbamoyl phosphate + L-Ornithine => L-Citrulline. Carbamoyl phosphate + L-Ornithine <=> Orthophosphate + L-Citrulline (R01398, EC 2.1.3.3). Catalysed by ornithine carbamoyltransferase: U719_03000.
2) L-Citrulline + L-Aspartate => N-(L-Arginino)succinate. ATP + L-Citrulline + L-Aspartate <=> AMP + Diphosphate + N-(L-Arginino)succinate (R01954, EC 6.3.4.5). Catalysed by argininosuccinate synthase: U719_02540.
3) N-(L-Arginino)succinate => L-Arginine + Fumarate. N-(L-Arginino)succinate <=> Fumarate + L-Arginine (R01086, EC 4.3.2.1). Catalysed by argininosuccinate lyase: U719_02545.

## Cysteine biosynthesis, serine => cysteine (module M00021, complete in this genome)
1) L-Serine => O-Acetyl-L-serine. L-Serine + Acetyl-CoA <=> O-Acetyl-L-serine + CoA (R00586, EC 2.3.1.30). Catalysed by serine O-acetyltransferase: U719_00375.
2) O-Acetyl-L-serine + Hydrogen sulfide => L-Cysteine. O-Acetyl-L-serine + Hydrogen sulfide <=> L-Cysteine + Acetate (R00897, EC 2.5.1.47). Catalysed by cysteine synthase: U719_00205.

## Lysine biosynthesis, succinyl-DAP pathway, aspartate => lysine (module M00016, partly present)
1) L-Aspartate => 4-Phospho-L-aspartate. ATP + L-Aspartate <=> ADP + 4-Phospho-L-aspartate (R00480, EC 2.7.2.4). Catalysed by aspartate kinase: U719_02550.
2) 4-Phospho-L-aspartate => L-Aspartate 4-semialdehyde. L-Aspartate 4-semialdehyde + Orthophosphate + NADP+ <=> 4-Phospho-L-aspartate + NADPH + H+ (R02291, EC 1.2.1.11). Catalysed by aspartate-semialdehyde dehydrogenase: U719_02555.
3) L-Aspartate 4-semialdehyde => (2S,4S)-4-Hydroxy-2,3,4,5-tetrahydrodipicolinate. L-Aspartate 4-semialdehyde + Pyruvate <=> (2S,4S)-4-Hydroxy-2,3,4,5-tetrahydrodipicolinate + H2O (R10147, EC 4.3.3.7). Catalysed by 4-hydroxy-tetrahydrodipicolinate synthase: U719_02560.
4) (2S,4S)-4-Hydroxy-2,3,4,5-tetrahydrodipicolinate => 2,3,4,5-Tetrahydrodipicolinate. 2,3,4,5-Tetrahydrodipicolinate + NAD+ + H2O <=> (2S,4S)-4-Hydroxy-2,3,4,5-tetrahydrodipicolinate + NADH + H+ (R04198, EC 1.17.1.8). Catalysed by 4-hydroxy-tetrahydrodipicolinate reductase: U719_02565. Alternatively: 2,3,4,5-Tetrahydrodipicolinate + NADP+ + H2O <=> (2S,4S)-4-Hydroxy-2,3,4,5-tetrahydrodipicolinate + NADPH + H+ (R04199, EC 1.17.1.8). Catalysed by 4-hydroxy-tetrahydrodipicolinate reductase: U719_02565.
5) 2,3,4,5-Tetrahydrodipicolinate => N-Succinyl-2-L-amino-6-oxoheptanedioate. Succinyl-CoA + 2,3,4,5-Tetrahydrodipicolinate + H2O <=> CoA + N-Succinyl-2-L-amino-6-oxoheptanedioate (R04365, EC 2.3.1.117). Catalysed by 2,3,4,5-tetrahydropyridine-2,6-dicarboxylate N-succinyltransferase: U719_02570.
6) N-Succinyl-2-L-amino-6-oxoheptanedioate => N-Succinyl-LL-2,6-diaminoheptanedioate. N-Succinyl-LL-2,6-diaminoheptanedioate + 2-Oxoglutarate <=> N-Succinyl-2-L-amino-6-oxoheptanedioate + L-Glutamate (R04475, EC 2.6.1.17). Catalysed by acetylornithine/N-succinyldiaminopimelate aminotransferase: argD.
7) N-Succinyl-LL-2,6-diaminoheptanedioate => LL-2,6-Diaminoheptanedioate. N-Succinyl-LL-2,6-diaminoheptanedioate + H2O <=> Succinate + LL-2,6-Diaminoheptanedioate (R02734, EC 3.5.1.18). Catalysed by succinyl-diaminopimelate desuccinylase: U719_12545, U719_16235.
8) LL-2,6-Diaminoheptanedioate => meso-2,6-Diaminoheptanedioate. Reaction R02735. No gene is listed for this step.
9) meso-2,6-Diaminoheptanedioate => L-Lysine. meso-2,6-Diaminoheptanedioate <=> L-Lysine + CO2 (R00451, EC 4.1.1.20). Catalysed by diaminopimelate decarboxylase: U719_02585.

## Tryptophan biosynthesis, chorismate => tryptophan (module M00023, partly present)
1) Chorismate => Anthranilate. Chorismate + Ammonia <=> Anthranilate + Pyruvate + H2O (R00985, EC 4.1.3.27). Catalysed by anthranilate synthase component I: U719_04830; anthranilate synthase component II: U719_04835. Alternatively: Chorismate + L-Glutamine <=> Anthranilate + Pyruvate + L-Glutamate (R00986, EC 4.1.3.27). Catalysed by anthranilate synthase component I: U719_04830; anthranilate synthase component II: U719_04835.
2) Anthranilate => N-(5-Phospho-D-ribosyl)anthranilate. N-(5-Phospho-D-ribosyl)anthranilate + Diphosphate <=> Anthranilate + 5-Phospho-alpha-D-ribose 1-diphosphate (R01073, EC 2.4.2.18). Catalysed by anthranilate phosphoribosyltransferase: U719_04840.
3) N-(5-Phospho-D-ribosyl)anthranilate => 1-(2-Carboxyphenylamino)-1-deoxy-D-ribulose 5-phosphate. Reaction R03509. No gene is listed for this step.
4) 1-(2-Carboxyphenylamino)-1-deoxy-D-ribulose 5-phosphate => Indoleglycerol phosphate. Reaction R03508. No gene is listed for this step.
5) Indoleglycerol phosphate => L-Tryptophan. L-Serine + Indoleglycerol phosphate <=> L-Tryptophan + D-Glyceraldehyde 3-phosphate + H2O (R02722, EC 4.2.1.20). Catalysed by tryptophan synthase alpha chain: U719_04855; tryptophan synthase beta chain: U719_04850.

## Serine biosynthesis, glycerate-3P => serine (module M00020, partly present)
1) 3-Phospho-D-glycerate <=> 3-Phosphonooxypyruvate. 3-Phospho-D-glycerate + NAD+ <=> 3-Phosphonooxypyruvate + NADH + H+ (R01513, EC 1.1.1.95). Catalysed by D-3-phosphoglycerate dehydrogenase / 2-oxoglutarate reductase: U719_09645.
2) 3-Phosphonooxypyruvate <=> O-Phospho-L-serine. O-Phospho-L-serine + 2-Oxoglutarate <=> 3-Phosphonooxypyruvate + L-Glutamate (R04173, EC 2.6.1.52). Catalysed by phosphoserine aminotransferase: U719_09640.
3) O-Phospho-L-serine => L-Serine. Reaction R00582. No gene is listed for this step.

## Further reactions
  Pyruvate => (S)-2-Acetolactate. (S)-2-Acetolactate + CO2 <=> 2 Pyruvate (R00226, EC 2.2.1.6). Catalysed by acetolactate synthase I/II/III large subunit: U719_01355, U719_12510.
  3-Methyl-2-oxobutanoic acid <=> L-Valine. L-Valine + 2-Oxoglutarate <=> 3-Methyl-2-oxobutanoic acid + L-Glutamate (R01214, EC 2.6.1.42). Catalysed by branched-chain amino acid aminotransferase: U719_02575.
  2-Oxobutanoate => (S)-2-Aceto-2-hydroxybutanoate. Pyruvate + 2-Oxobutanoate <=> (S)-2-Aceto-2-hydroxybutanoate + CO2 (R08648, EC 2.2.1.6). Catalysed by acetolactate synthase I/II/III large subunit: U719_01355, U719_12510.
  (S)-3-Methyl-2-oxopentanoic acid <=> L-Isoleucine. L-Isoleucine + 2-Oxoglutarate <=> (S)-3-Methyl-2-oxopentanoic acid + L-Glutamate (R02199, EC 2.6.1.42). Catalysed by branched-chain amino acid aminotransferase: U719_02575.
  N6-Acetyl-LL-2,6-diaminoheptanedioate => LL-2,6-Diaminoheptanedioate. N6-Acetyl-LL-2,6-diaminoheptanedioate + H2O <=> Acetate + LL-2,6-Diaminoheptanedioate (R02733, EC 3.5.1.47). Catalysed by N-acetyldiaminopimelate deacetylase: U719_11330.
  L-Cystathionine => L-Homocysteine. L-Cystathionine + H2O <=> L-Homocysteine + Ammonia + Pyruvate (R01286, EC 4.4.1.13). Catalysed by cysteine-S-conjugate beta-lyase: U719_09875.
  L-Arginine => L-Ornithine + Urea. L-Arginine + H2O <=> L-Ornithine + Urea (R00551, EC 3.5.3.1). Catalysed by arginase: U719_00730.
  (S)-1-Pyrroline-5-carboxylate => L-Proline. L-Proline + NADP+ <=> (S)-1-Pyrroline-5-carboxylate + NADPH + H+ (R01251, EC 1.5.1.2). Catalysed by pyrroline-5-carboxylate reductase: U719_15805.
  Chorismate <=> Prephenate (R01715, EC 5.4.99.5). Catalysed by 3-deoxy-7-phosphoheptulonate synthase / chorismate mutase: U719_12415.
  Prephenate => Phenylpyruvate. Prephenate <=> Phenylpyruvate + H2O + CO2 (R01373, EC 4.2.1.51, 4.2.1.91). Catalysed by cyclohexadienyl dehydratase: U719_06275, U719_06280.
  Phenylpyruvate => L-Phenylalanine. L-Phenylalanine + 2-Oxoglutarate <=> Phenylpyruvate + L-Glutamate (R00694, EC 2.6.1.1, 2.6.1.9). Catalysed by aspartate aminotransferase: U719_10090; histidinol-phosphate aminotransferase: U719_13020.
  3-(4-Hydroxyphenyl)pyruvate => L-Tyrosine. L-Tyrosine + 2-Oxoglutarate <=> 3-(4-Hydroxyphenyl)pyruvate + L-Glutamate (R00734, EC 2.6.1.1, 2.6.1.9). Catalysed by aspartate aminotransferase: U719_10090; histidinol-phosphate aminotransferase: U719_13020.
  L-Arogenate => L-Phenylalanine. L-Arogenate <=> L-Phenylalanine + H2O + CO2 (R00691, EC 4.2.1.51, 4.2.1.91). Catalysed by cyclohexadienyl dehydratase: U719_06275, U719_06280.
  D-Ribose 5-phosphate => 5-Phospho-alpha-D-ribose 1-diphosphate. ATP + D-Ribose 5-phosphate <=> AMP + 5-Phospho-alpha-D-ribose 1-diphosphate (R01049, EC 2.7.6.1). Catalysed by ribose-phosphate pyrophosphokinase: U719_00125.
  Pyruvate => Oxaloacetate. ATP + Pyruvate + HCO3- <=> ADP + Orthophosphate + Oxaloacetate (R00344, EC 6.4.1.1). Catalysed by pyruvate carboxylase: U719_11195.
  L-Aspartate <=> Oxaloacetate. L-Aspartate + 2-Oxoglutarate <=> Oxaloacetate + L-Glutamate (R00355, EC 2.6.1.1). Catalysed by aspartate aminotransferase: U719_10090.
  L-Aspartate => L-Asparagine. ATP + L-Aspartate + Ammonia <=> AMP + Diphosphate + L-Asparagine (R00483, EC 6.3.1.1). Catalysed by aspartate--ammonia ligase: U719_03045.
  L-Glutamate => L-Glutamine. ATP + L-Glutamate + Ammonia <=> ADP + Orthophosphate + L-Glutamine (R00253, EC 6.3.1.2). Catalysed by glutamine synthetase: U719_05645.
  L-Glutamine => L-Glutamate. 2 L-Glutamate + NADP+ <=> L-Glutamine + 2-Oxoglutarate + NADPH + H+ (R00114, EC 1.4.1.13). Catalysed by glutamate synthase (NADPH) large chain: U719_09815; glutamate synthase (NADPH) small chain: U719_09810.
  Glycine <=> L-Serine. 5,10-Methylenetetrahydrofolate + Glycine + H2O <=> Tetrahydrofolate + L-Serine (R00945, EC 2.1.2.1). Catalysed by glycine hydroxymethyltransferase: U719_14685.
  L-Serine => Pyruvate. L-Serine <=> Pyruvate + Ammonia (R00220, EC 4.3.1.17). Catalysed by L-serine dehydratase: U719_10795, U719_10800.
  (S)-1-Pyrroline-5-carboxylate => L-Proline. L-Proline + NAD+ <=> (S)-1-Pyrroline-5-carboxylate + NADH + H+ (R01248, EC 1.5.1.2). Catalysed by pyrroline-5-carboxylate reductase: U719_15805.
  O-Phospho-L-serine => L-Cysteine. O-Phospho-L-serine + Hydrogen sulfide <=> L-Cysteine + Orthophosphate (R07274, EC 2.5.1.47). Catalysed by cysteine synthase: U719_00205.
  L-Phenylalanine => L-Tyrosine. Tetrahydrobiopterin + L-Phenylalanine + Oxygen <=> Dihydrobiopterin + L-Tyrosine + H2O (R01795, EC 1.14.16.1). Catalysed by phenylalanine-4-hydroxylase: U719_05510.
  L-Histidinol => L-Histidine. L-Histidinol + 2 NAD+ + H2O <=> L-Histidine + 2 NADH + 2 H+ (R01158, EC 1.1.1.23). Catalysed by histidinol dehydrogenase: U719_13025.
  L-Leucine <=> 4-Methyl-2-oxopentanoate. L-Leucine + 2-Oxoglutarate <=> 4-Methyl-2-oxopentanoate + L-Glutamate (R01090, EC 2.6.1.42). Catalysed by branched-chain amino acid aminotransferase: U719_02575.

## Modules complete in this genome
  Cysteine biosynthesis, serine => cysteine (M00021)
  Shikimate pathway, phosphoenolpyruvate + erythrose-4P => chorismate (M00022)
  Histidine biosynthesis, PRPP => histidine (M00026)
  Ornithine biosynthesis, glutamate => ornithine (M00028)
  Formaldehyde assimilation, ribulose monophosphate pathway (M00345)
  Citrate cycle, first carbon oxidation, oxaloacetate => 2-oxoglutarate (M00010)
  Glycolysis, core module involving three-carbon compounds (M00002)
  PRPP biosynthesis, ribose-5P => PRPP (M00005)
  Pentose phosphate pathway, non-oxidative phase, fructose-6P => ribose-5P (M00007)
  Pentose phosphate pathway, archaea, fructose-6P => ribose-5P (M00580)
  Cysteine biosynthesis, methionine => cysteine (M00609)
  Arginine biosynthesis, ornithine => arginine (M00844)
